ArabidopsisCoreModel (ankueken/concordant_complexes): alanine synthesis
Organism: Arabidopsis thaliana
3 reactions and 4 genes.

1. Ala transaminase (AlaTA_h), EC 2.6.1.2
   Pyruvate + Glutamate <=> alpha-Ketoglutarate, 2-Oxoglutarate + Alanine  (chloroplast)
   Genes: GGT1 [AT1G23310] or AOAT2 [AT1G70580] or AlaAT1 [AT1G17290]

2. Ala transaminase (AlaTA_m), EC 2.6.1.2
   Pyruvate + Glutamate <=> alpha-Ketoglutarate, 2-Oxoglutarate + Alanine  (mitochondria)
   Genes: ALAAT2 [AT1G72330] or AlaAT1 [AT1G17290]

3. Ala transaminase (AlaTA_p), EC 2.6.1.2
   Glutamate + Pyruvate <=> alpha-Ketoglutarate, 2-Oxoglutarate + Alanine  (peroxisome)
   Genes: GGT1 [AT1G23310] or AOAT2 [AT1G70580]

Genes: GGT1, AOAT2, AlaAT1, ALAAT2